Fructose and mannose metabolism in an organism or community that the file does not name
Subsystem of outputA (diCenzo-GC/Tn-Core), a genome-scale metabolic model of an organism or community that the file does not name. It holds 3 reactions and 3 genes.
The model file names no subsystems; reactions are grouped by the subsystem or pathway that their identifiers have in BiGG, VMH, KEGG or MetaCyc, so a group may be only a fragment of its pathway.

1. ATP:L-rhamnulose 1-phosphotransferase, EC 2.7.1.5
   ATP + L-Rhamnulose ⇌ ADP + L-Rhamnulose 1-phosphate  (cytosol)
   Genes: smb20489

2. L-Rhamnulose-1-phosphate lactaldehyde-lyase, EC 4.1.2.19
   L-Rhamnulose 1-phosphate ⇌ Glycerone-phosphate + L-Lactaldehyde  (cytosol)
   Genes: smc02322 and smc02322

3. ATP:L-rhamnulose 1-phosphotransferase, EC 2.7.1.5
   ATP + L-Rhamnulose ⇌ ADP + L-Rhamnulose 1-phosphate  (cytosol)
   Genes: smc03003

Genes: smb20489, smc02322, smc03003